AC (cumbof/muODE): UDP-N-acetylmuramoyl-pentapeptide biosynthesis III (meso-diaminopimelate containing)
Organism: an organism or community that the file does not name
8 reactions and 6 genes.

reaction | equation | compartment | EC | gene rule | PMID
Phosphoenolpyruvate:UDP-N-acetyl-D-glucosamine 1-carboxyvinyl-transferase | Phosphoenolpyruvate + UDP-N-acetylglucosamine → Phosphate + UDP-N-acetylglucosamine enolpyruvate | cytosol | 2.5.1.7 | CP102254_1_3188 | -
UDP-N-acetylmuramate:NADP+ oxidoreductase | H+ + NADH + UDP-N-acetylglucosamine enolpyruvate → NAD + UDP-MurNAc | cytosol | 1.3.1.98 | CP102254_1_2759 | -
UDP-N-acetylmuramate:L-alanine ligase (ADP-forming) | ATP + L-Alanine + UDP-MurNAc → Phosphate + H+ + ADP + UDP-N-acetylmuramoyl-L-alanine | cytosol | 6.3.2.8 | CP102254_1_59 | -
UDP-N-acetylmuramate:NADP+ oxidoreductase | H+ + NADPH + UDP-N-acetylglucosamine enolpyruvate → NADP + UDP-MurNAc | cytosol | 1.3.1.98 | CP102254_1_2759 | -
D-AlanineD-Alanine ligase (ADP-forming) | ATP + 2 D-Alanine → Phosphate + H+ + ADP + Ala-Ala | cytosol | 6.3.2.4 | CP102254_1_570 | -
UDP-N-acetylmuramoyl-L-alanyl-D-glutamyl-L-lysine:alanyl-D-alanine ligase (ADP-forming) | ATP + Ala-Ala + UDP-N-acetylmuramoyl-L-alanyl-D-glutamyl-L-lysine → Phosphate + H+ + ADP + UDP-N-acetylmuramoyl-L-alanyl-D-glutamyl-L-lysyl-D-alanyl-D-alanine | cytosol | 6.3.2.10 | CP102254_1_2716 | -
UDP-N-acetylmuramoyl-L-alanyl-D-glutamyl-meso-2,6-diaminoheptanedioate:D-alanyl-D-alanine ligase(ADP-forming) | ATP + Ala-Ala + UDP-N-acetylmuramoyl-L-alanyl-D-gamma-glutamyl-meso-2-6-diaminopimelate → Phosphate + H+ + ADP + UDP-N-acetylmuramoyl-L-alanyl-D-glutamyl-6-carboxy-L-lysyl-D-alanyl- D-alanine | cytosol | 6.3.2.10 | CP102254_1_2716 | -
UDP-N-acetylmuramoyl-L-alanyl-D-glutamate:(L)-meso-2,6-diaminoheptanedioate gamma-ligase (ADP-forming) | ATP + meso-2,6-Diaminopimelate + UDP-N-acetylmuramoyl-L-alanyl-D-glutamate → Phosphate + H+ + ADP + UDP-N-acetylmuramoyl-L-alanyl-D-gamma-glutamyl-meso-2-6-diaminopimelate | cytosol | 6.3.2.13 | CP102254_1_1383 | -

Genes: CP102254_1_3188, CP102254_1_570, CP102254_1_1383, CP102254_1_2759, CP102254_1_59, CP102254_1_2716